Cardiolipin Biosynthesis CL(i-14:0/i-14:0/18:2(9Z,11Z)/i-14:0) (SMP0062300, PW063252)

Organism: Homo sapiens
Category: Disease

Description
Cardiolipin (CL) is an important component of the inner mitochondrial membrane where it constitutes about 20% of the total lipid composition. It is essential for the optimal function of numerous enzymes that are involved in mitochondrial energy metabolism. (Wikipedia) Cardiolipin biosynthesis occurs mainly in the mitochondria, but there also exists an alternative synthesis route for CDP-diacylglycerol that takes place in the endoplasmic reticulum. This second route may supplement this pathway. All membrane-localized enzymes are coloured dark green in the image. First, dihydroxyacetone phosphate (or glycerone phosphate) from glycolysis is used by the cytosolic enzyme glycerol-3-phosphate dehydrogenase [NAD(+)] to synthesize sn-glycerol 3-phosphate. Second, the mitochondrial outer membrane enzyme glycerol-3-phosphate acyltransferase esterifies an acyl-group to the sn-1 position of sn-glycerol 3-phosphate to form 1-acyl-sn-glycerol 3-phosphate (lysophosphatidic acid or LPA). Third, the enzyme 1-acyl-sn-glycerol-3-phosphate acyltransferase converts LPA into phosphatidic acid (PA or 1,2-diacyl-sn-glycerol 3-phosphate) by esterifying an acyl-group to the sn-2 position of the glycerol backbone. PA is then transferred to the inner mitochondrial membrane to continue cardiolipin synthesis. Fourth, magnesium-dependent phosphatidate cytidylyltransferase catalyzes the conversion of PA into CDP-diacylglycerol. Fifth, CDP-diacylglycerol--glycerol-3-phosphate 3-phosphatidyltransferase synthesizes phosphatidylglycerophosphate (PGP). Sixth, phosphatidylglycerophosphatase and protein-tyrosine phosphatase dephosphorylates PGP to form phosphatidylglycerol (PG). Last, cardiolipin synthase catalyzes the synthesis of cardiolipin by transferring a phosphatidyl group from a second CDP-diacylglycerol to PG. It requires a divalent metal cation cofactor. Newly synthesized cardiolipins undergo remodeling, a process carried out by the enzyme tafazzin. A mutated tafazzin gene disrupts this post-synthetic remodeling and causes Barth syndrome (BTHS), an X-linked human disease (PMID: 16973164). BTHS patients seem to lack acyl specificity and consequently, many potential cardiolipin species can exist (PMID: 16226238).

Steps
1. NADH + Dihydroxyacetone phosphate + Hydrogen Ion => NAD + Glycerol 3-phosphate; catalyst: Glycerol-3-phosphate dehydrogenase [NAD(+)], cytoplasmic (GPD1)
2. Isotetradecanoyl-CoA + Glycerol 3-phosphate => Coenzyme A + LPA(i-14:0/0:0); catalyst: Glycerol-3-phosphate acyltransferase 1, mitochondrial (GPAM)
3. LPA(i-14:0/0:0) + Isotetradecanoyl-CoA => Coenzyme A + PA(i-14:0/i-14:0); catalyst: 1-acyl-sn-glycerol-3-phosphate acyltransferase epsilon (AGPAT5)
4. PA(i-14:0/i-14:0) + Cytidine triphosphate => CDP-DG(i-14:0/i-14:0) + Pyrophosphate; catalyst: Phosphatidate cytidylyltransferase 2 (CDS2); EC 2.7.7.41
5. CDP-DG(i-14:0/i-14:0) + Glycerol 3-phosphate => Cytidine monophosphate + PGP(i-14:0/i-14:0); catalyst: CDP-diacylglycerol--glycerol-3-phosphate 3-phosphatidyltransferase, mitochondrial (PGS1); EC 2.7.8.5
6. PGP(i-14:0/i-14:0) + Water => PG(i-14:0/i-14:0) + Phosphate; catalyst: Phosphatidylglycerophosphatase and protein-tyrosine phosphatase 1 (PTPMT1)
7. PG(i-14:0/i-14:0) + CDP-DG(18:2(9Z,11Z)/i-14:0) => Cytidine monophosphate + CL(i-14:0/i-14:0/18:2(9Z,11Z)/i-14:0); catalyst: Cardiolipin synthase (CRLS1)

Linked pathways
Glycolysis via Dihydroxyacetone phosphate

Proteins
Phosphatidate cytidylyltransferase 2 (CDS2, O95674); Cardiolipin synthase (CRLS1, Q9UJA2); CDP-diacylglycerol--glycerol-3-phosphate 3-phosphatidyltransferase, mitochondrial (PGS1, Q32NB8); Glycerol-3-phosphate acyltransferase 1, mitochondrial (GPAM, Q9HCL2); Glycerol-3-phosphate dehydrogenase [NAD(+)], cytoplasmic (GPD1, P21695); Phosphatidylglycerophosphatase and protein-tyrosine phosphatase 1 (PTPMT1, Q8WUK0); 1-acyl-sn-glycerol-3-phosphate acyltransferase epsilon (AGPAT5, Q9NUQ2)

Metabolites
CDP-DG(18:2(9Z,11Z)/i-14:0); CDP-DG(i-14:0/i-14:0); CL(i-14:0/i-14:0/18:2(9Z,11Z)/i-14:0); Coenzyme A; Cytidine monophosphate; Cytidine triphosphate; Dihydroxyacetone phosphate; Glycerol 3-phosphate; Hydrogen Ion; Isotetradecanoyl-CoA; LPA(i-14:0/0:0); NAD; NADH; PA(i-14:0/i-14:0); PG(i-14:0/i-14:0); PGP(i-14:0/i-14:0); Phosphate; Pyrophosphate; Water

References
PMID 16678169, PMID 21173190, PMID 22409430, PMID 18238778, PMID 16460752, PMID 24549054, PMID 7772607, PMID 14702039, PMID 17974005